Aminosugar metabolism in Ewingella americana ATCC 33852
Subsystem of AGORA2 Ewingella americana ATCC 33852, a genome-scale metabolic model of Ewingella americana ATCC 33852, version 2.01. It holds 12 reactions and 15 genes.

reaction | equation | compartment | EC | gene rule | PMID
AGDC: N-Acetylglucosamine-6-Phosphate Deacetylase | N-acetyl-D-glucosamine 6-phosphate(2-) + Water → Acetate + D-Glucosamine 6-phosphate | cytosol | 3.5.1.25 | GEAM_RS02080 or GEAM_RS03720 | -
G6PDA: Glucosamine-6-Phosphate Deaminase | D-Glucosamine 6-phosphate + Water → D-Fructose 6-phosphate + Ammonium | cytosol | 3.5.99.6 | GEAM_RS03725 or GEAM_RS02075 | -
GF6PTA: Glutamine-Fructose-6-Phosphate Transaminase | D-Fructose 6-phosphate + L-glutamine → D-Glucosamine 6-phosphate + L-glutamate | cytosol | 2.6.1.16 | GEAM_RS18265 | -
AHEXASE3: Hexosaminidase | N,N-diacetylchitobiose + Water ⇌ 2 N-acetyl-D-glucosamine | cytosol | 3.2.1.52 | GEAM_RS20395 | -
UAGDP: UDP-N-Acetylglucosamine Diphosphorylase | N-Acetyl-D-glucosamine 1-phosphate + proton + UTP → Diphosphate + UDP-N-acetyl-alpha-D-glucosamine(2-) | cytosol | 2.7.7.23 | GEAM_RS18270 and GEAM_RS18270 | -
UAG2E: UDP-N-acetylglucosamine 2-epimerase | UDP-N-acetyl-alpha-D-glucosamine(2-) ⇌ UDP-N-acetyl-D-mannosamine | cytosol | 5.1.3.14 | GEAM_RS19030 | -
UACMAMO: UDP-N-acetyl-D-mannosamine oxidoreductase | Water + 2 Nicotinamide adenine dinucleotide + UDP-N-acetyl-D-mannosamine → 3 proton + 2 Nicotinamide adenine dinucleotide - reduced + UDP-N-acetyl-D-mannosaminouronate | cytosol | 1.1.1.336 | GEAM_RS19035 | -
UAG2EMA: UDP-N-acetyl-D-glucosamine 2-epimerase (Hydrolysis) | Water + UDP-N-acetyl-alpha-D-glucosamine(2-) ⇌ N-acetyl-D-mannosamine + proton + UDP | cytosol | 3.2.1.183, 5.1.3.14, 5.1.3.7 | GEAM_RS19030 | -
AMANK: N-Acetyl-D-Mannosamine Kinase | N-acetyl-D-mannosamine + ATP → N-acetyl-D-mannosamine 6-phosphate(2-) + ADP + proton | cytosol | 2.7.1.60 | GEAM_RS03325 or GEAM_RS05500 | -
UAG4E: UDP-N-Acetylglucosamine 4-Epimerase | UDP-N-acetyl-alpha-D-glucosamine(2-) ⇌ UDP-N-acetyl-D-galactosamine(2-) | cytosol | 5.1.3.7 | GEAM_RS04080 or GEAM_RS04080 | -
UAGAAT: UDP-N-acetylglucosamine acyltransferase | (R)-3-Hydroxytetradecanoyl-[acyl-carrier protein] + UDP-N-acetyl-alpha-D-glucosamine(2-) ⇌ acyl carrier protein + UDP-3-O-(3-hydroxytetradecanoyl)-N-acetylglucosamine | cytosol | 2.3.1.129 | GEAM_RS14510 or GEAM_RS05995 | -
UAGCVT_r: UDP-N-acetylglucosamine 1-carboxyvinyltransferase (EC 2.5.1.7) | Phosphoenolpyruvate + UDP-N-acetyl-alpha-D-glucosamine(2-) ⇌ hydrogenphosphate + UDP-N-acetyl-3-O-(1-carboxyvinyl)-D-glucosamine | cytosol | 2.5.1.7 | GEAM_RS00405 | -

Genes: GEAM_RS02080, GEAM_RS03720, GEAM_RS20395, GEAM_RS03325, GEAM_RS05500, GEAM_RS03725, GEAM_RS02075, GEAM_RS18265, GEAM_RS19035, GEAM_RS19030, GEAM_RS04080, GEAM_RS14510, GEAM_RS05995, GEAM_RS00405, GEAM_RS18270